phospholipid biosynthesis CL(16:0/16:0/16:1(9Z)/16:1(9Z))

Organism: Pseudomonas aeruginosa PAO1
Source: PAMDB

Proteins:
Glycerol-3-phosphate acyltransferase (plsB, PA3673); Phosphatidylserine decarboxylase proenzyme (psd, PA4957)

Metabolites:
Coenzyme A; Phosphate; Dihydroxyacetone phosphate; L-Serine; Carbon dioxide; Water; NADP; NADPH; Pyrophosphate; Hydrogen Ion; PE(16:1(9Z)/16:1(9Z)); Cytidine triphosphate; Cytidine monophosphate; PG(16:0/16:0); PS(16:1(9Z)/16:1(9Z)); Glycerol 3-phosphate; PGP(16:0/16:0); Stearoyl-CoA; Ethanolamine